A KEGG organism pathway
Organism: Arthrobacter sp. Rue61a (Prokaryotes > Bacteria > Actinomycetota > Arthrobacter)
Projected from a reference pathway through KEGG orthologs, so not all of it need apply to this organism.

Reactions
UDP-glucose => UDP-glucuronate. UDP-glucose + H2O + 2 NAD+ <=> UDP-glucuronate + 2 NADH + 2 H+ (R00286, EC 1.1.1.22). Catalysed by UDPglucose 6-dehydrogenase: tuaD (ARUE_c11170), rkpK (ARUE_c33150).
L-Gulonate <=> L-Gulono-1,4-lactone. L-Gulono-1,4-lactone + H2O <=> L-Gulonate (R02933, EC 3.1.1.17). Catalysed by gluconolactonase: gnl (ARUE_c05350).
L-Ribulose 5-phosphate <=> D-Xylulose 5-phosphate (R05850, EC 5.1.3.4). Catalysed by L-ribulose-5-phosphate 4-epimerase: ulaF (ARUE_c38430).
L-Galactose => L-Galactono-1,4-lactone. L-Galactose + NAD+ <=> L-Galactono-1,4-lactone + NADH + H+ (R07675, EC 1.1.1.122). Catalysed by D-threo-aldose 1-dehydrogenase: pld (ARUE_c39320).
D-Glucuronolactone <=> D-Glucarate. D-Glucuronolactone + NAD+ + 2 H2O <=> D-Glucarate + NADH + H+ (R02957, EC 1.2.1.3). Catalysed by aldehyde dehydrogenase (NAD+): ARUE_c18820.
5-Dehydro-4-deoxy-D-glucarate <=> 2,5-Dioxopentanoate. 5-Dehydro-4-deoxy-D-glucarate <=> 2,5-Dioxopentanoate + H2O + CO2 (R02279, EC 4.2.1.41). Catalysed by 5-dehydro-4-deoxyglucarate dehydratase: ARUE_c34550.
2,5-Dioxopentanoate <=> 2-Oxoglutarate. 2,5-Dioxopentanoate + NADP+ + H2O <=> 2-Oxoglutarate + NADPH + H+ (R00264, EC 1.2.1.26, 1.2.1.3). Catalysed by aldehyde dehydrogenase (NAD+): ARUE_c18820; 2,5-dioxopentanoate dehydrogenase: aldH (ARUE_232p01560).
D-Galactarate <=> 5-Dehydro-4-deoxy-D-glucarate. D-Galactarate <=> 5-Dehydro-4-deoxy-D-glucarate + H2O (R05608, EC 4.2.1.42). Catalysed by L-talarate/galactarate dehydratase: mdlA1 (ARUE_c00340).

Name of this pathway: Ascorbate and aldarate metabolism - Arthrobacter sp. Rue61a
KEGG pathway arr00053
Class: Metabolism > Carbohydrate metabolism
